Pathway: Degradation of aromatic compounds - Acinetobacter sp. TTH0-4
KEGG pathway att01220
Organism: Acinetobacter sp. TTH0-4 (Prokaryotes > Bacteria > other Gammaproteobacteria > Acinetobacter)
Genes are placed on KEGG's reference pathway by orthology. The organism may not use every step.
Only part of this genome's gene assignments is listed here.
Class: Pathway map

[Benzoate degradation, benzoate => catechol / methylbenzoate => methylcatechol (module M00551, complete in this genome)]
1) Benzoate => (1R,6S)-1,6-Dihydroxycyclohexa-2,4-diene-1-carboxylate. Benzoate + NADH + H+ + Oxygen <=> (1R,6S)-1,6-Dihydroxycyclohexa-2,4-diene-1-carboxylate + NAD+ (R05621, EC 1.14.12.10). Catalysed by benzoate/toluate 1,2-dioxygenase subunit alpha: AMQ28_00615; benzoate/toluate 1,2-dioxygenase subunit beta: AMQ28_00610.
2) (1R,6S)-1,6-Dihydroxycyclohexa-2,4-diene-1-carboxylate => Catechol. (1R,6S)-1,6-Dihydroxycyclohexa-2,4-diene-1-carboxylate + NAD+ <=> Catechol + NADH + CO2 + H+ (R00813, EC 1.3.1.25). Catalysed by dihydroxycyclohexadiene carboxylate dehydrogenase: AMQ28_00600.
3) New starting compound: Toluate => cis-1,2-Dihydroxy-4-methylcyclohexa-3,5-diene-1-carboxylate. Toluate + Oxygen + NADH + H+ <=> cis-1,2-Dihydroxy-4-methylcyclohexa-3,5-diene-1-carboxylate + NAD+ (R05290, EC 1.14.12.-). Catalysed by benzoate/toluate 1,2-dioxygenase subunit alpha: AMQ28_00615; benzoate/toluate 1,2-dioxygenase subunit beta: AMQ28_00610.
4) cis-1,2-Dihydroxy-4-methylcyclohexa-3,5-diene-1-carboxylate => 4-Methylcatechol. cis-1,2-Dihydroxy-4-methylcyclohexa-3,5-diene-1-carboxylate + NAD+ <=> 4-Methylcatechol + CO2 + NADH + H+ (R05292, EC 1.3.1.67). Catalysed by dihydroxycyclohexadiene carboxylate dehydrogenase: AMQ28_00600.
5) New starting compound: o-Toluate => 1,2-Dihydroxy-6-methylcyclohexa-3,5-dienecarboxylate. o-Toluate + Oxygen + NADH + H+ <=> 1,2-Dihydroxy-6-methylcyclohexa-3,5-dienecarboxylate + NAD+ (R05428, EC 1.14.12.-). Catalysed by benzoate/toluate 1,2-dioxygenase subunit alpha: AMQ28_00615; benzoate/toluate 1,2-dioxygenase subunit beta: AMQ28_00610.
6) 1,2-Dihydroxy-6-methylcyclohexa-3,5-dienecarboxylate => 2,3-Dihydroxytoluene. 1,2-Dihydroxy-6-methylcyclohexa-3,5-dienecarboxylate + NAD+ <=> 2,3-Dihydroxytoluene + NADH + CO2 + H+ (R05314, EC 1.3.1.68). Catalysed by dihydroxycyclohexadiene carboxylate dehydrogenase: AMQ28_00600.
7) New starting compound: m-Methylbenzoate => 1,6-Dihydroxy-5-methylcyclohexa-2,4-dienecarboxylate. m-Methylbenzoate + NADH + Oxygen + H+ <=> 1,6-Dihydroxy-5-methylcyclohexa-2,4-dienecarboxylate + NAD+ (R05665, EC 1.14.12.-). Catalysed by benzoate/toluate 1,2-dioxygenase subunit alpha: AMQ28_00615; benzoate/toluate 1,2-dioxygenase subunit beta: AMQ28_00610.
8) 1,6-Dihydroxy-5-methylcyclohexa-2,4-dienecarboxylate => 2,3-Dihydroxytoluene. 1,6-Dihydroxy-5-methylcyclohexa-2,4-dienecarboxylate + NAD+ <=> 2,3-Dihydroxytoluene + CO2 + NADH + H+ (R05309, EC 1.3.1.-). Catalysed by dihydroxycyclohexadiene carboxylate dehydrogenase: AMQ28_00600.

[Catechol ortho-cleavage, catechol => 3-oxoadipate (module M00568, complete in this genome)]
1) Catechol => cis,cis-Muconate. Catechol + Oxygen <=> cis,cis-Muconate (R00817, EC 1.13.11.1). Catalysed by catechol 1,2-dioxygenase: AMQ28_00620, AMQ28_00975.
2) cis,cis-Muconate <=> (S)-5-Oxo-2,5-dihydrofuran-2-acetate (R06989, EC 5.5.1.1). Catalysed by muconate cycloisomerase: AMQ28_00630.
3) (S)-5-Oxo-2,5-dihydrofuran-2-acetate <=> 2-Oxo-2,3-dihydrofuran-5-acetate (R06990, EC 5.3.3.4). Catalysed by muconolactone D-isomerase: AMQ28_00625.
4) 2-Oxo-2,3-dihydrofuran-5-acetate => 3-Oxoadipate. 2-Oxo-2,3-dihydrofuran-5-acetate + H2O <=> 3-Oxoadipate (R02991, EC 3.1.1.24). Catalysed by 3-oxoadipate enol-lactonase: AMQ28_00575.

[Further reactions]
- trans-Cinnamate => cis-3-(3-Carboxyethenyl)-3,5-cyclohexadiene-1,2-diol. trans-Cinnamate + Oxygen + NADH + H+ <=> cis-3-(3-Carboxyethenyl)-3,5-cyclohexadiene-1,2-diol + NAD+ (R06783, EC 1.14.12.19). Catalysed by 3-phenylpropionate/trans-cinnamate dioxygenase ferredoxin reductase component: AMQ28_08990.
- 5-Carboxymethyl-2-hydroxymuconate <=> 5-Carboxy-2-oxohept-3-enedioate (R04379, EC 5.3.3.10). Catalysed by 5-carboxymethyl-2-hydroxymuconate isomerase: AMQ28_11395.
- 4-Methylcatechol => 3-Methyl-cis,cis-hexadienedioate. 4-Methylcatechol + Oxygen <=> 3-Methyl-cis,cis-hexadienedioate (R05299, EC 1.13.11.1). Catalysed by catechol 1,2-dioxygenase: AMQ28_00620, AMQ28_00975.
- 3-Methyl-cis,cis-hexadienedioate <=> 3-Methylmuconolactone (R09229, EC 5.5.1.1). Catalysed by muconate cycloisomerase: AMQ28_00630.
- Toluate => cis-1,2-Dihydroxy-4-methylcyclohexa-3,5-diene-1-carboxylate. Toluate + Oxygen + NADPH + H+ <=> cis-1,2-Dihydroxy-4-methylcyclohexa-3,5-diene-1-carboxylate + NADP+ (R05291, EC 1.14.12.-). Catalysed by benzoate/toluate 1,2-dioxygenase subunit alpha: AMQ28_00615; benzoate/toluate 1,2-dioxygenase subunit beta: AMQ28_00610.
- cis-1,2-Dihydroxy-4-methylcyclohexa-3,5-diene-1-carboxylate => 4-Methylcatechol. cis-1,2-Dihydroxy-4-methylcyclohexa-3,5-diene-1-carboxylate + NADP+ <=> 4-Methylcatechol + CO2 + NADPH + H+ (R05293, EC 1.3.1.67). Catalysed by dihydroxycyclohexadiene carboxylate dehydrogenase: AMQ28_00600.
- 2-Carboxy-2,5-dihydro-5-oxofuran-2-acetate => 2-Oxo-2,3-dihydrofuran-5-acetate. 2-Carboxy-2,5-dihydro-5-oxofuran-2-acetate <=> 2-Oxo-2,3-dihydrofuran-5-acetate + CO2 (R03470, EC 4.1.1.44). Catalysed by 4-carboxymuconolactone decarboxylase: AMQ28_13590.
- 4-Hydroxybenzoate => 3,4-Dihydroxybenzoate. 4-Hydroxybenzoate + Oxygen + NADPH + H+ <=> 3,4-Dihydroxybenzoate + NADP+ + H2O (R01298, EC 1.14.13.2). Catalysed by p-hydroxybenzoate 3-monooxygenase: AMQ28_00890.
- Benzoate => (1R,6S)-1,6-Dihydroxycyclohexa-2,4-diene-1-carboxylate. Benzoate + NADPH + H+ + Oxygen <=> (1R,6S)-1,6-Dihydroxycyclohexa-2,4-diene-1-carboxylate + NADP+ (R05622, EC 1.14.12.10). Catalysed by benzoate/toluate 1,2-dioxygenase subunit alpha: AMQ28_00615; benzoate/toluate 1,2-dioxygenase subunit beta: AMQ28_00610.
- Salicylate => Catechol. Salicylate + Oxygen + NADH + H+ <=> Catechol + CO2 + NAD+ + H2O (R00818, EC 1.14.13.1). Catalysed by salicylate hydroxylase: AMQ28_00970.
- epsilon-Caprolactone => 6-Hydroxyhexanoic acid. epsilon-Caprolactone + H2O <=> 6-Hydroxyhexanoic acid (R03751, EC 3.1.1.83). Catalysed by epsilon-lactone hydrolase: AMQ28_08560.
- 1-Hydroxy-2-naphthoate => Naphthalene-1,2-diol. 1-Hydroxy-2-naphthoate + NADH + H+ + Oxygen <=> Naphthalene-1,2-diol + CO2 + NAD+ + H2O (R05632, EC 1.14.13.1). Catalysed by salicylate hydroxylase: AMQ28_00970.
- (4R,7R)-4-Isopropenyl-7-methyl-2-oxo-oxepanone => (3R)-6-Hydroxy-3-isopropenyl-heptanoate. (4R,7R)-4-Isopropenyl-7-methyl-2-oxo-oxepanone + H2O <=> (3R)-6-Hydroxy-3-isopropenyl-heptanoate (R06390, EC 3.1.1.83). Catalysed by epsilon-lactone hydrolase: AMQ28_08560.
- Phenylpropanoate => cis-3-(Carboxy-ethyl)-3,5-cyclo-hexadiene-1,2-diol. Phenylpropanoate + Oxygen + NADH + H+ <=> cis-3-(Carboxy-ethyl)-3,5-cyclo-hexadiene-1,2-diol + NAD+ (R06782, EC 1.14.12.19). Catalysed by 3-phenylpropionate/trans-cinnamate dioxygenase ferredoxin reductase component: AMQ28_08990.
- 3-Methylsalicylate => 2,3-Dihydroxytoluene. 3-Methylsalicylate + Oxygen + NADH + H+ <=> 2,3-Dihydroxytoluene + NAD+ + CO2 + H2O (R06915, EC 1.14.13.1). Catalysed by salicylate hydroxylase: AMQ28_00970.
- 1-Hydroxymethylnaphthalene => 1-Naphthaldehyde. 1-Hydroxymethylnaphthalene + NAD+ <=> 1-Naphthaldehyde + NADH + H+ (R06917, EC 1.1.1.1). Catalysed by S-(hydroxymethyl)glutathione dehydrogenase / alcohol dehydrogenase: AMQ28_00445; alcohol dehydrogenase, propanol-preferring: AMQ28_07090.
- (2-Naphthyl)methanol => 2-Naphthaldehyde. (2-Naphthyl)methanol + NAD+ <=> 2-Naphthaldehyde + NADH + H+ (R06927, EC 1.1.1.1). Catalysed by S-(hydroxymethyl)glutathione dehydrogenase / alcohol dehydrogenase: AMQ28_00445; alcohol dehydrogenase, propanol-preferring: AMQ28_07090.
- 2-Fluorobenzoate => 6-Fluorocyclohexadiene-cis,cis-1,2-diol-1-carboxylate. 2-Fluorobenzoate + NADH + H+ + Oxygen <=> 6-Fluorocyclohexadiene-cis,cis-1,2-diol-1-carboxylate + NAD+ (R08101, EC 1.14.12.10). Catalysed by benzoate/toluate 1,2-dioxygenase subunit alpha: AMQ28_00615; benzoate/toluate 1,2-dioxygenase subunit beta: AMQ28_00610.
- 3-Fluorobenzoate => 5-Fluorocyclohexadiene-cis,cis-1,2-diol-1-carboxylate. 3-Fluorobenzoate + NADH + H+ + Oxygen <=> 5-Fluorocyclohexadiene-cis,cis-1,2-diol-1-carboxylate + NAD+ (R08109, EC 1.14.12.10). Catalysed by benzoate/toluate 1,2-dioxygenase subunit alpha: AMQ28_00615; benzoate/toluate 1,2-dioxygenase subunit beta: AMQ28_00610.
- 5-Fluorocyclohexadiene-cis,cis-1,2-diol-1-carboxylate => 4-Fluorocatechol. 5-Fluorocyclohexadiene-cis,cis-1,2-diol-1-carboxylate + NAD+ <=> 4-Fluorocatechol + NADH + CO2 + H+ (R08112, EC 1.3.1.25). Catalysed by dihydroxycyclohexadiene carboxylate dehydrogenase: AMQ28_00600.
- 4-Fluorobenzoate => 4-Fluorocyclohexadiene-cis,cis-1,2-diol-1-carboxylate. 4-Fluorobenzoate + NADH + H+ + Oxygen <=> 4-Fluorocyclohexadiene-cis,cis-1,2-diol-1-carboxylate + NAD+ (R08110, EC 1.14.12.10). Catalysed by benzoate/toluate 1,2-dioxygenase subunit alpha: AMQ28_00615; benzoate/toluate 1,2-dioxygenase subunit beta: AMQ28_00610.
- 4-Fluorocyclohexadiene-cis,cis-1,2-diol-1-carboxylate => 4-Fluorocatechol. 4-Fluorocyclohexadiene-cis,cis-1,2-diol-1-carboxylate + NAD+ <=> 4-Fluorocatechol + NADH + CO2 + H+ (R08113, EC 1.3.1.25). Catalysed by dihydroxycyclohexadiene carboxylate dehydrogenase: AMQ28_00600.

[Modules complete in this genome]
- Benzoate degradation, benzoate => catechol / methylbenzoate => methylcatechol (M00551)
- Catechol ortho-cleavage, catechol => 3-oxoadipate (M00568)
